Cardiolipin Biosynthesis CL(11:0/13:0/a-15:0/24:0) (PW259907)

Organism: Mus musculus
Category: Metabolic
Propagated by homology from PW185407

Summary
Cardiolipin (CL) is an important component of the inner mitochondrial membrane where it constitutes about 20% of the total lipid composition. It is essential for the optimal function of numerous enzymes that are involved in mitochondrial energy metabolism (Wikipedia). Cardiolipin biosynthesis occurs mainly in the mitochondria, but there also exists an alternative synthesis route for CDP-diacylglycerol that takes place in the endoplasmic reticulum. This second route may supplement this pathway. All membrane-localized enzymes are coloured dark green in the image. First, dihydroxyacetone phosphate (or glycerone phosphate) from glycolysis is used by the cytosolic enzyme glycerol-3-phosphate dehydrogenase [NAD(+)] to synthesize sn-glycerol 3-phosphate. Second, the mitochondrial outer membrane enzyme glycerol-3-phosphate acyltransferase esterifies an acyl-group to the sn-1 position of sn-glycerol 3-phosphate to form 1-acyl-sn-glycerol 3-phosphate (lysophosphatidic acid or LPA). Third, the enzyme 1-acyl-sn-glycerol-3-phosphate acyltransferase converts LPA into phosphatidic acid (PA or 1,2-diacyl-sn-glycerol 3-phosphate) by esterifying an acyl-group to the sn-2 position of the glycerol backbone. PA is then transferred to the inner mitochondrial membrane to continue cardiolipin synthesis. Fourth, magnesium-dependent phosphatidate cytidylyltransferase catalyzes the conversion of PA into CDP-diacylglycerol. Fifth, CDP-diacylglycerol--glycerol-3-phosphate 3-phosphatidyltransferase synthesizes phosphatidylglycerophosphate (PGP). Sixth, phosphatidylglycerophosphatase and protein-tyrosine phosphatase dephosphorylates PGP to form phosphatidylglycerol (PG). Last, cardiolipin synthase catalyzes the synthesis of cardiolipin by transferring a phosphatidyl group from a second CDP-diacylglycerol to PG. It requires a divalent metal cation cofactor.

Reactions among these elements
1. Dihydroxyacetone phosphate + NADH => Glycerol 3-phosphate + NAD; catalysed by Glycerol-3-phosphate dehydrogenase [NAD(+)], cytoplasmic (Gpd1)

Proteins
Glycerol-3-phosphate dehydrogenase [NAD(+)], cytoplasmic (Gpd1, P13707); Glycerol-3-phosphate dehydrogenase [NAD(+)], cytoplasmic (Gpd1, Q5DTS5); 1-Acyl-sn-glycerol-3-phosphate acyltransferase epsilon (Agpat5, Q9D1E8); 1-acyl-sn-glycerol-3-phosphate acyltransferase epsilon (Agpat5, Q8CGN6); Phosphatidate cytidylyltransferase 2 (Cds2, Q99L43); Phosphatidate cytidylyltransferase 2 (Cds2, Q6NSU1); CDP-diacylglycerol--glycerol-3-phosphate 3-phosphatidyltransferase, mitochondrial (Pgs1, Q8BHF7); CDP-diacylglycerol--glycerol-3-phosphate 3-phosphatidyltransferase, mitochondrial (Pgs1, Q8R4R7); Phosphatidylglycerophosphatase and protein-tyrosine phosphatase 1 (Ptpmt1, Q66GT5); Phosphatidylglycerophosphatase and protein-tyrosine phosphatase 1 (Ptpmt1, Q9D622); Glycerol-3-phosphate acyltransferase; Cardiolipin synthase

Genes in the diagram
Gpam, Crls1

Metabolites
Coenzyme A; Cytidine monophosphate; Cytidine triphosphate; Dihydroxyacetone phosphate; Glycerol 3-phosphate; Hydrogen Ion; NAD; NADH; PG(16:0/16:0); Phosphate; Pyrophosphate; Tridecanoyl-CoA; Undecanoyl-CoA; Water